One subsystem of GCA_003697165.2 (dienerlab/2026_strain_course), a genome-scale metabolic model of an organism or community that the file does not name: 24 reactions and 7 genes.

1. 2,5-dioxopentanoate:NADP+ 5-oxidoreductase, EC 1.2.1.3
   H2O + NADP + 2,5-Dioxopentanoate <-> 2 H+ + NADPH + 2-Oxoglutarate  (cytosol)
   Genes: CP033092_2_1142 or CP033092_2_117 or CP033092_2_2327 or CP033092_2_2393 or CP033092_2_2416 or CP033092_2_2599 or CP033092_2_3471

2. Acetaldehyde:NAD+ oxidoreductase, EC 1.2.1.3
   H2O + NAD + Acetaldehyde -> 2 H+ + NADH + Acetate  (cytosol)
   Genes: CP033092_2_1142 or CP033092_2_117 or CP033092_2_2327 or CP033092_2_2393 or CP033092_2_2416 or CP033092_2_2599 or CP033092_2_3471

3. 3-aminopropanal:NAD+ oxidoreductase, EC 1.2.1.3
   2 H+ + NADH + beta-Alanine <-> H2O + NAD + 3-Aminopropanal  (cytosol)
   Genes: CP033092_2_1142 or CP033092_2_117 or CP033092_2_2327 or CP033092_2_2393 or CP033092_2_2416 or CP033092_2_2599 or CP033092_2_3471

4. D-Glyceraldehyde:NAD+ oxidoreductase, EC 1.2.1.3
   H2O + NAD + D-Glyceraldehyde -> 2 H+ + NADH + Glycerate  (cytosol)
   Genes: CP033092_2_1142 or CP033092_2_117 or CP033092_2_2327 or CP033092_2_2393 or CP033092_2_2416 or CP033092_2_2599 or CP033092_2_3471

5. 4-Aminobutyraldehyde:NAD+ oxidoreductase, EC 1.2.1.3
   H2O + NADP + 4-Aminobutanal -> 2 H+ + NADPH + GABA  (cytosol)
   Genes: CP033092_2_1142 or CP033092_2_117 or CP033092_2_2327 or CP033092_2_2393 or CP033092_2_2416 or CP033092_2_2599 or CP033092_2_3471

6. 4-aminobutanal:NAD+ 1-oxidoreductase, EC 1.2.1.3
   H2O + NAD + 4-Aminobutanal -> 2 H+ + NADH + GABA  (cytosol)
   Genes: CP033092_2_1142 or CP033092_2_117 or CP033092_2_2327 or CP033092_2_2393 or CP033092_2_2416 or CP033092_2_2599 or CP033092_2_3471

7. Indole-3-acetaldehyde:NAD+ oxidoreductase, EC 1.2.1.3
   H2O + NAD + Indoleacetaldehyde <-> 2 H+ + NADH + Indoleacetate  (cytosol)
   Genes: CP033092_2_1142 or CP033092_2_117 or CP033092_2_2327 or CP033092_2_2393 or CP033092_2_2416 or CP033092_2_2599 or CP033092_2_3471

8. 4-Hydroxyphenylacetaldehyde:NAD+ oxidoreductase, EC 1.2.1.29
   H2O + NAD + 4-Hydroxyphenylacetaldehyde <-> 2 H+ + NADH + 4-Hydroxyphenylacetate  (cytosol)
   Genes: CP033092_2_1142 or CP033092_2_2327 or CP033092_2_2393 or CP033092_2_2416 or CP033092_2_3471

9. 2-Propyn-1-al:NAD+ oxidoreductase, EC 1.2.1.3
   H2O + NAD + 2-Propyn-1-al <-> 2 H+ + NADH + Propynoate  (cytosol)
   Genes: CP033092_2_1142 or CP033092_2_117 or CP033092_2_2327 or CP033092_2_2393 or CP033092_2_2416 or CP033092_2_2599 or CP033092_2_3471

10. D-Glucuronolactone:NAD+ oxidoreductase, EC 1.2.1.3
   2 H2O + NAD + Glucurone -> 3 H+ + NADH + D-Glucarate  (cytosol)
   Genes: CP033092_2_1142 or CP033092_2_117 or CP033092_2_2327 or CP033092_2_2393 or CP033092_2_2416 or CP033092_2_2599 or CP033092_2_3471

11. 4-Trimethylammoniobutanal:NAD+ 1-oxidoreductase, EC 1.2.1.3
   H2O + NAD + 4-Trimethylammoniobutanal <-> 2 H+ + NADH + gamma-butyrobetaine  (cytosol)
   Genes: CP033092_2_1142 or CP033092_2_117 or CP033092_2_2327 or CP033092_2_2393 or CP033092_2_2416 or CP033092_2_2599 or CP033092_2_3471

12. 3,4-Dihydroxyphenylacetaldehyde:NAD+ oxidoreductase, EC 1.2.1.3
   H2O + NAD + Protocatechuatealdehyde <-> 2 H+ + NADH + Homoprotocatechuate  (cytosol)
   Genes: CP033092_2_1142 or CP033092_2_117 or CP033092_2_2327 or CP033092_2_2393 or CP033092_2_2416 or CP033092_2_2599 or CP033092_2_3471

13. (S)-Methylmalonate semialdehyde:NAD+ oxidoreductase, EC 1.2.1.3
   H2O + NAD + 3-Oxo-2-methylpropanoate <-> 2 H+ + NADH + Methylmalonate  (cytosol)
   Genes: CP033092_2_1142 or CP033092_2_117 or CP033092_2_2327 or CP033092_2_2393 or CP033092_2_2416 or CP033092_2_2599 or CP033092_2_3471

14. Imidazole acetaldehyde:NAD+ oxidoreductase, EC 1.2.1.3
   H2O + NAD + Imidazole acetaldehyde <-> 2 H+ + NADH + 4-Imidazoleacetate  (cytosol)
   Genes: CP033092_2_1142 or CP033092_2_117 or CP033092_2_2327 or CP033092_2_2393 or CP033092_2_2416 or CP033092_2_2599 or CP033092_2_3471

15. 3alpha,7alpha-Dihydroxy-5beta-cholestan-26-al:NAD+ oxidoreductase, EC 1.2.1.3
   H2O + NAD + 3alpha,7alpha-Dihydroxy-5beta-cholestan-26-al <-> 2 H+ + NADH + 3alpha,7alpha-Dihydroxy-5beta-cholestanate  (cytosol)
   Genes: CP033092_2_1142 or CP033092_2_117 or CP033092_2_2327 or CP033092_2_2393 or CP033092_2_2416 or CP033092_2_2599 or CP033092_2_3471

16. 3,4-Dihydroxymandelaldehyde:NAD+ oxidoreductase, EC 1.2.1.3
   H2O + NAD + 3,4-Dihydroxymandelaldehyde <-> 2 H+ + NADH + Dihydroxymandelic acid  (cytosol)
   Genes: CP033092_2_1142 or CP033092_2_117 or CP033092_2_2327 or CP033092_2_2393 or CP033092_2_2416 or CP033092_2_2599 or CP033092_2_3471

17. 3-Methoxy-4-hydroxyphenylglycolaldehyde:NAD+ oxidoreductase, EC 1.2.1.3
   H2O + NAD + 3-Methoxy-4-hydroxyphenylglycolaldehyde <-> 2 H+ + NADH + Vanillylmandelic acid  (cytosol)
   Genes: CP033092_2_1142 or CP033092_2_117 or CP033092_2_2327 or CP033092_2_2393 or CP033092_2_2416 or CP033092_2_2599 or CP033092_2_3471

18. 5-Hydroxyindoleacetaldehyde:NAD+ oxidoreductase, EC 1.2.1.3
   H2O + NAD + 5-Hydroxyindoleacetaldehyde <-> 2 H+ + NADH + 5-Hydroxyindoleacetate  (cytosol)
   Genes: CP033092_2_1142 or CP033092_2_117 or CP033092_2_2327 or CP033092_2_2393 or CP033092_2_2416 or CP033092_2_2599 or CP033092_2_3471

19. N4-Acetylaminobutanal:NAD+ oxidoreductase, EC 1.2.1.3
   H2O + NAD + N4-Acetylaminobutanal <-> 2 H+ + NADH + 4-Acetamidobutanoate  (cytosol)
   Genes: CP033092_2_1142 or CP033092_2_117 or CP033092_2_2327 or CP033092_2_2393 or CP033092_2_2416 or CP033092_2_2599 or CP033092_2_3471

20. Chloroacetaldehyde:NAD+ oxidoreductase, EC 1.2.1.4
   H2O + NAD + 2-Chloroethanal <-> 2 H+ + NADH + Chloroacetic acid  (cytosol)
   Genes: CP033092_2_1142 or CP033092_2_117 or CP033092_2_2327 or CP033092_2_2393 or CP033092_2_2416 or CP033092_2_2599 or CP033092_2_3471

21. Aldehyde:NAD+ oxidoreductase, EC 1.2.1.3
   H2O + NAD + Perillaldehyde <-> 2 H+ + NADH + Perillic acid  (cytosol)
   Genes: CP033092_2_1142 or CP033092_2_117 or CP033092_2_2327 or CP033092_2_2393 or CP033092_2_2416 or CP033092_2_2599 or CP033092_2_3471

22. 1-octanal dehydrogenase (NAD+), EC 1.2.1.3
   H2O + NAD + octanal <-> 2 H+ + NADH + octanoate  (cytosol)
   Genes: CP033092_2_1142 or CP033092_2_117 or CP033092_2_2327 or CP033092_2_2393 or CP033092_2_2416 or CP033092_2_2599 or CP033092_2_3471

23. fatty aldehyde dehydrogenase, EC 1.2.1.3
   H2O + NAD + 1-Octanal <-> 2 H+ + NADH + octanoate  (cytosol)
   Genes: CP033092_2_1142 or CP033092_2_117 or CP033092_2_2327 or CP033092_2_2393 or CP033092_2_2416 or CP033092_2_2599 or CP033092_2_3471

24. 3-Butyn-1-al:NAD+ oxidoreductase, EC 1.2.1.3
   H2O + NAD + 3-Butyn-1-al <-> 2 H+ + NADH + 3-Butynoate  (cytosol)
   Genes: CP033092_2_1142 or CP033092_2_117 or CP033092_2_2327 or CP033092_2_2393 or CP033092_2_2416 or CP033092_2_2599 or CP033092_2_3471

Genes: CP033092_2_1142, CP033092_2_117, CP033092_2_2327, CP033092_2_2393, CP033092_2_2416, CP033092_2_2599, CP033092_2_3471

Subsystem: aromatic biogenic amine degradation (bacteria)